One subsystem of Gut microbiome atlas model msp_0405, a genome-scale metabolic model of Ruminococcus sp. CAG:403 (metagenomic species pangenome msp_0405): 11 reactions.
The model file names no subsystems; reactions are grouped by the subsystem or pathway that their identifiers have in BiGG, VMH, KEGG or MetaCyc, so a group may be only a fragment of its pathway.

1. D-Glucitol:NAD+ 2-oxidoreductase, EC 1.1.1.14, 1.1.1.15
   NAD + Sorbitol <-> NADH + H+ + D-Fructose  (cytosol)

2. Protein-N(pai)-phosphohistidine:sugar N(pai)-phosphotransferase, EC 2.7.1.69
   H+ + D-Fructose + Protein N-pros-phosphohistidine -> D-fructose-1-phosphate + Protein histidine  (cytosol)

3. ATP:D-fructose-1-phosphate 6-phosphotransferase, EC 2.7.1.56
   ATP + D-fructose-1-phosphate -> ADP + D-fructose-1,6-bisphosphate  (cytosol)

4. D-Fructose 1-phosphate D-glyceraldehyde-3-phosphate-lyase, EC 4.1.2.13
   D-fructose-1-phosphate -> Glycerone-phosphate + D-Glyceraldehyde  (cytosol)

5. L-Fuculose-1-phosphate lactaldehyde-lyase, EC 4.1.2.17
   L-Fuculose1-phosphate <-> Glycerone-phosphate + L-Lactaldehyde  (cytosol)

6. GTP:alpha-D-mannose-1-phosphate guanylyltransferase, EC 2.7.7.13
   GTP + D-Mannose1-phosphate <-> PPi + GDP-mannose  (cytosol)

7. GDPmannose 4,6-hydro-lyase, EC 4.2.1.47
   GDP-mannose -> H2O + GDP-4-dehydro-D-rhamnose  (cytosol)

8. GDP-6-deoxy-D-mannose:NAD+ 4-oxidoreductase, EC 1.1.1.187, 1.1.1.281
   NADH + H+ + GDP-4-dehydro-D-rhamnose -> NAD + GDP-D-rhamnose  (cytosol)

9. GDP-6-deoxy-D-mannose:NADP+ 4-oxidoreductase, EC 1.1.1.187, 1.1.1.281
   NADP + GDP-D-rhamnose <-> NADPH + H+ + GDP-4-dehydro-D-rhamnose  (cytosol)

10. L-Rhamnofuranose:NAD+ 1-oxidoreductase, EC 1.1.1.173
   NAD + L-Rhamnofuranose <-> NADH + H+ + L-Rhamno-1,4-lactone  (cytosol)

11. Protein-N(pai)-phosphohistidine:sugar N(pai)-phosphotransferase, EC 2.7.1.69
   H+ + D-Mannose + Protein N-pros-phosphohistidine -> D-mannose-6-phosphate + Protein histidine  (cytosol)

Subsystem: Fructose and mannose metabolism